Histidine metabolism in Nosocomiicoccus massiliensis NP2
Subsystem of EMBL GEMs Nosocomiicoccus massiliensis NP2, a genome-scale metabolic model of Nosocomiicoccus massiliensis NP2. It holds 6 reactions and 5 genes.
The model file names no subsystems; reactions are grouped by the subsystem or pathway that their identifiers have in BiGG, VMH, KEGG or MetaCyc, so a group may be only a fragment of its pathway.

reaction | equation | compartment | EC | gene rule | PMID
Allantoate amidinohydrolase  reversible | Allantoate + H2O <=> (-)-Ureidoglycolate + Urea | cytosol | 3.5.3.4 | WP_040929099.1 | -
Histidase r | L-Histidine => Ammonium + Urocanate | cytosol | 4.3.1.3 | WP_040928960.1 | -
Urocanase | H2O + Urocanate => 4-Imidazolone-5-propanoate | cytosol | 4.2.1.49 | WP_040928961.1 | -
Imidazolonepropionase | H2O + 4-Imidazolone-5-propanoate => H+ + N-Formimidoyl-L-glutamate | cytosol | 3.5.2.7 | - | -
Formimidoylglutamase | H+ + H2O + N-Formimidoyl-L-glutamate => L-Glutamate + Formamide | cytosol | 3.5.3.8 | WP_052327354.1 | -
Phosphoribosylpyrophosphate synthetase | ATP + Alpha-D-Ribose 5-phosphate <=> AMP + H+ + 5-Phospho-alpha-D-ribose 1-diphosphate | cytosol | 2.7.6.1 | WP_040928185.1 | -